One subsystem of KBase model GCF_000214375.1, a genome-scale metabolic model of Treponema primitia ZAS-2: 6 reactions and 8 genes.
The model file names no subsystems; reactions are grouped by the subsystem or pathway that their identifiers have in BiGG, VMH, KEGG or MetaCyc, so a group may be only a fragment of its pathway.

- NAD + Glycerate ⇌ NADH + H+ + Tartronate semialdehyde in the cytosol. (R)-Glycerate:NAD+ oxidoreductase (EC 1.1.1.60), encoded by TREPR_RS12950.
- NADP + Glycerate ⇌ NADPH + H+ + Tartronate semialdehyde in the cytosol. (R)-Glycerate:NADP+ oxidoreductase (EC 1.1.1.60), encoded by TREPR_RS12950.
- Tartrate → H2O + Oxaloacetate in the cytosol. (R,R)-tartrate hydro-lyase (oxaloacetate-forming) (EC 4.2.1.32), encoded by TREPR_RS12960 or TREPR_RS12965.
- 4-Hydroxy-2-oxoglutarate ⇌ Pyruvate + Glyoxalate in the cytosol. 4-hydroxy-2-oxoglutarate glyoxylate-lyase (pyruvate-forming) (EC 4.1.3.16, 4.1.3.42), encoded by TREPR_RS05260 and TREPR_RS16230.
- NAD + Formate → NADH + CO2 in the cytosol. Formate:NAD+ oxidoreductase (EC 1.17.1.9, 1.2.1.2), encoded by TREPR_RS04770.
- H2O + 2-Phosphoglycolate → Phosphate + Glycolate in the cytosol. 2-Phosphoglycolate phosphohydrolase (EC 3.1.3.18), encoded by TREPR_RS14215 and TREPR_RS15245.

Genes: TREPR_RS12950, TREPR_RS12960, TREPR_RS12965, TREPR_RS05260, TREPR_RS16230, TREPR_RS04770, TREPR_RS14215, TREPR_RS15245

Subsystem: Glyoxylate and dicarboxylate metabolism